One subsystem of KBase model GCF_000145235.1, a genome-scale metabolic model of Micromonospora aurantiaca ATCC 27029: 6 reactions and 5 genes.
The model file names no subsystems; reactions are grouped by the subsystem or pathway that their identifiers have in BiGG, VMH, KEGG or MetaCyc, so a group may be only a fragment of its pathway.

- ATP + Toxopyrimidine <-> ADP + H+ + 4-Amino-5-phosphomethyl-2-methylpyrimidine in the cytosol. ATP:4-amino-5-hydroxymethyl-2-methylpyrimidine 5-phosphotransferase (EC 2.7.1.49), encoded by MICAU_RS27340.
- ATP + H+ + 4-Amino-5-phosphomethyl-2-methylpyrimidine <-> ADP + 4-Amino-2-methyl-5-diphosphomethylpyrimidine in the cytosol. ATP:4-amino-2-methyl-5-phosphomethylpyrimidine phosphotransferase (EC 2.7.4.7), encoded by MICAU_RS27340.
- 4-Methyl-5--2-phosphoethyl-thiazole + 4-Amino-2-methyl-5-diphosphomethylpyrimidine <-> PPi + Thiamine phosphate in the cytosol. 2-methyl-4-amino-5-hydroxymethylpyrimidine-diphosphate:4-methyl-5-(2-phosphoethyl)-thiazole 2-methyl-4-aminopyridine-5-methenyltransferase (EC 2.5.1.3), encoded by MICAU_RS27365.
- ATP + H+ + Thiamine phosphate <-> ADP + TPP in the cytosol. ATP:thiamin-phosphate phosphotransferase (EC 2.7.4.16), encoded by MICAU_RS06760.
- Glycine -> 3 H+ + Iminoglycine in the cytosol. glycine oxidase (EC 1.4.3.19), encoded by MICAU_RS27360.
- Pyruvate + H+ + Glyceraldehyde3-phosphate -> CO2 + 1-deoxy-D-xylulose5-phosphate in the cytosol. 1-Deoxy-D-xylulose-5-phosphate pyruvate-lyase (carboxylating) (EC 2.2.1.7), encoded by MICAU_RS08025.

Genes: MICAU_RS27365, MICAU_RS27340, MICAU_RS27360, MICAU_RS08025, MICAU_RS06760

Subsystem: Thiamine metabolism